Pathway: Caprolactam degradation - Brucella abortus bv. 9 C68
KEGG pathway babu00930
Organism: Brucella abortus bv. 9 C68 (Prokaryotes > Bacteria > Alphaproteobacteria > Brucella)
The steps and any description are KEGG's general ones. This genome's genes are matched to them by orthology.
Class: Metabolism > Xenobiotics biodegradation and metabolism

Reactions:
* Adipyl-CoA => 5-Carboxy-2-pentenoyl-CoA. Adipyl-CoA + FAD <=> 5-Carboxy-2-pentenoyl-CoA + FADH2 (R06943, EC 1.3.99.-). Catalysed by acyl-CoA dehydrogenase: DK53_2924, DK53_2155.
* 5-Carboxy-2-pentenoyl-CoA => (3S)-3-Hydroxyadipyl-CoA. 5-Carboxy-2-pentenoyl-CoA + H2O <=> (3S)-3-Hydroxyadipyl-CoA (R06942, EC 4.2.1.17). Catalysed by enoyl-CoA hydratase: DK53_17, DK53_2156; 3-hydroxyacyl-CoA dehydrogenase / enoyl-CoA hydratase / 3-hydroxybutyryl-CoA epimerase: DK53_2434.
* (3S)-3-Hydroxyadipyl-CoA => 3-Oxoadipyl-CoA. (3S)-3-Hydroxyadipyl-CoA + NAD+ <=> 3-Oxoadipyl-CoA + NADH + H+ (R06941, EC 1.1.1.35). Catalysed by 3-hydroxyacyl-CoA dehydrogenase / enoyl-CoA hydratase / 3-hydroxybutyryl-CoA epimerase: DK53_2434.
